Staphylococcus_aureus_subsp._aureus_Mu50_SEED_model (yw595/SEED): One carbon pool by folate
Organism: Staphylococcus aureus subsp. aureus Mu50
8 reactions and 5 genes.
The model file names no subsystems; reactions are grouped by the subsystem or pathway that their identifiers have in BiGG, VMH, KEGG or MetaCyc, so a group may be only a fragment of its pathway.

- NAD + 5-Methyltetrahydrofolate <=> NADH + H+ + 5-10-Methylenetetrahydrofolate in the cytosol. 5-methyltetrahydrofolate:NAD+ oxidoreductase (EC 1.5.1.20), encoded by peg.357.
- NADP + 5-10-Methylenetetrahydrofolate <=> NADPH + 5-10-Methenyltetrahydrofolate in the cytosol. 5,10-methylenetetrahydrofolate:NADP+ oxidoreductase (EC 1.5.1.5), encoded by peg.1063.
- H2O + 5-10-Methenyltetrahydrofolate <=> H+ + 10-Formyltetrahydrofolate in the cytosol. 5,10-Methenyltetrahydrofolate 5-hydrolase(decyclizing) (EC 6.3.4.3), encoded by (peg.1732) or (peg.1063).
- ATP + Formate + Tetrahydrofolate <=> ADP + Phosphate + 10-Formyltetrahydrofolate in the cytosol. Formate:tetrahydrofolate ligase (ADP-forming) (EC 3.5.4.9), encoded by peg.1732.
- NADP + 5-Methyltetrahydrofolate <=> NADPH + H+ + 5-10-Methylenetetrahydrofolate in the cytosol. 5-methyltetrahydrofolate:NADP+ oxidoreductase (EC 1.5.1.20), encoded by peg.357.
- ATP + 5-Formyltetrahydrofolate => ADP + Phosphate + 5-10-Methenyltetrahydrofolate in the cytosol. 5-Formyltetrahydrofolate cyclo-ligase (ADP-forming) (EC 6.3.3.2), encoded by peg.1550.
- NADP + Tetrahydrofolate <=> NADPH + H+ + Dihydrofolate in the cytosol. 5,6,7,8-Tetrahydrofolate:NADP+ oxidoreductase (EC 1.5.1.3), encoded by peg.1426.
- NADP + Dihydrofolate <=> NADPH + H+ + Folate in the cytosol. Dihydrofolate:NADP+ oxidoreductase (EC 1.5.1.3), encoded by peg.1426.

Genes: peg.357, peg.1063, peg.1732, peg.1550, peg.1426